Reactions with no subsystem in an organism or community that the file does not name (part 2 of 3)
Subsystem of bin_176 (David-Lee86/min-com-choc), a genome-scale metabolic model of an organism or community that the file does not name. It holds 460 reactions and 494 genes.

161. RXN-17920
   NAD+ + a [DNA ligase]-L-lysine => a [DNA ligase]-N6-(5'-adenylyl)-L-lysine + β-nicotinamide D-ribonucleotide + 2 H+  (cytosol)

162. DNA joinase (DNA-LIGASE-NAD+-RXN)
   a [DNA]-3'-hydroxyl + a 5'-phospho-[DNA] + NAD+ => a deoxyribonucleic acid + AMP + β-nicotinamide D-ribonucleotide + H+  (cytosol)
   Genes: (bin_176_contig4_69165_70526_-) or (bin_176_contig4_70478_71206_-)

163. N-acetylmuramoyl-L-alanyl-D-glutamyl-L-lysyl-D-alanyl-D-alanine-diphosphoundecaprenyl-N-acetylglucosamine:N6-glycine transferase (RXN-11295)
   Und-PP-β-D-GlcNAc-(1->4)-MurNAc-L-Ala-γ-D-iGln-L-Lys-D-Ala-D-Ala + a glycyl-[tRNAGly] <=> Und-PP-β-D-GlcNAc-(1→4)-Mur2Ac-L-Ala-γ-D-iGln-(N6-Gly)-L-Lys-D-Ala-D-Ala + a tRNAGly + H+  (cytosol)
   Genes: (bin_176_contig10_3267_4073_+) or (bin_176_contig10_4107_4310_+)

164. KETOGLUTREDUCT-RXN
   (R)-2-hydroxyglutarate + NAD+ <=> 2-oxoglutarate + NADH + H+  (cytosol)
   Genes: (bin_176_contig5_17907_18776_+) or (bin_176_contig5_18883_19095_+) or (bin_176_contig11_48602_49531_-)

165. (S)-alpha-hydroxyglutarate dehydrogenase (RXN-16701)
   (S)-2-hydroxyglutarate + NAD+ <=> 2-oxoglutarate + NADH + H+  (cytosol)
   Genes: (bin_176_contig5_17907_18776_+) or (bin_176_contig5_18883_19095_+) or (bin_176_contig11_48602_49531_-)

166. RXN0-5259
   an electron-transfer quinone + 2 H+ + 2 e- => an electron-transfer quinol  (cytosol)

167. PFL activase (TDCEACT-RXN)
   S-adenosyl-L-methionine + a [formate C acetyltransferase]-glycine + a reduced flavodoxin => a [formate C acetyltransferase]-glycin -2-yl radical + 5'-deoxyadenosine + L-methionine + a flavodoxin semiquinone + H+  (cytosol)
   Genes: bin_176_contig13_94235_94816_+

168. 5'-deoxyadenosine nuclosidase (RXN0-6550)
   5'-deoxyadenosine + H2O => 5-deoxy-D-ribose + adenine  (cytosol)
   Genes: bin_176_contig6_121816_122493_-

169. Adrenodoxin reductase (FLAVONADPREDUCT-RXN)
   a reduced flavodoxin + NADP+ <=> an oxidized flavodoxin + NADPH + H+  (cytosol)
   Genes: (bin_176_contig15_93075_93281_+) or (bin_176_contig15_93851_94084_+) or (bin_176_contig15_93387_93695_+)

170. RXN-19772
   NADP+ [extracellular] + H+ [extracellular] + 2 e- [cytosol] => NADPH [extracellular]

171. X-Pro dipeptidase (3.4.13.9-RXN)
   a dipeptide with a C-terminal L-proline + H2O => a proteinogenic amino acid + L-proline  (cytosol)
   Genes: (bin_176_contig6_100208_101263_-) or (bin_176_contig10_31099_31620_-)

172. TRANS-RXN0-234 (RXN0-5254)
   a menaquinone + 2 H+ + 2 e- => a menaquinol  (cytosol)

173. RXN0-5244
   a ubiquinone + 2 H+ + 2 e- => a ubiquinol  (cytosol)

174. 3-methyladenine DNA glycosylase I (RXN0-5189)
   an N3-methyladenine in DNA + H2O => a DNA containing an apurinic/apyrimidinic site + 3-methyladenine  (cytosol)
   Genes: bin_176_contig10_30329_30739_+

175. RXN0-6372
   D-glucono-1,5-lactone [extracellular] + 2 e- [cytosol] + 2 H+ [extracellular] => D-glucopyranose [extracellular]

176. RXN0-5244 (TRANS-RXN0-237)
   a ubiquinone [cytosol] + 2 H+ [extracellular] + 2 e- [cytosol] => a ubiquinol [cytosol]

177. Xanthosine ribohydrolase (RXN0-363)
   xanthosine + H2O => D-ribofuranose + xanthine  (cytosol)
   Genes: bin_176_contig15_92051_92992_-

178. ATP:D-ribose 5-phosphotransferase (RIBOKIN-RXN)
   D-ribofuranose + ATP => D-ribofuranose 5-phosphate + ADP + H+  (cytosol)
   Genes: (bin_176_contig15_63360_63542_+) or (bin_176_contig15_63578_63943_+) or (bin_176_contig15_63903_64316_+)

179. RXN-14882
   aldehydo-D-ribose <=> D-ribofuranose  (cytosol)

180. ANase (PURINE-NUCLEOSIDASE-RXN)
   H2O + a purine ribonucleoside => D-ribofuranose + a purine base  (cytosol)
   Genes: bin_176_contig15_92051_92992_-

181. RXN-22711
   chorismate + ammonia + H+ => (2S)-2-amino-4-deoxy-chorismate + H2O  (cytosol)

182. RXN-22439
   (2S)-2-amino-4-deoxy-chorismate + ammonia => 4-amino-4-deoxychorismate + ammonia  (cytosol)

183. RXN-22729
   (2S)-2-amino-4-deoxy-chorismate => anthranilate + pyruvate + H+  (cytosol)

184. DNA topoisomerase type II (double strand cut, ATP-hydrolyzing) (5.99.1.3-RXN)
   a double stranded DNA + ATP => a negatively supercoiled DNA + ADP + phosphate  (cytosol)
   Genes: (bin_176_contig1_45284_46204_+) or (bin_176_contig1_44551_45303_+) or (bin_176_contig12_6848_7276_-) or (bin_176_contig1_46295_46675_+) or (bin_176_contig6_42006_42668_-) or (bin_176_contig6_42689_44128_-) or (bin_176_contig3_31800_32141_+) or (bin_176_contig3_33206_33640_+) or (bin_176_contig12_7320_8843_-) or (bin_176_contig3_32446_33201_+)

185. Inosine ribohydrolase (INOSINE-NUCLEOSIDASE-RXN)
   inosine + H2O => D-ribofuranose + hypoxanthine  (cytosol)

186. 3.4.21.92-RXN (3.4.21.107-RXN)
   H2O + a protein => 2 a peptide + 2 H+  (cytosol)
   Genes: (bin_176_contig8_10267_11136_-) or (bin_176_contig15_90095_91102_+)

187. E. coli exonuclease V (RXN0-2605)
   a double stranded DNA + H2O => a 5'-phosphooligonucleotide  (cytosol)
   Genes: (bin_176_contig5_36586_36888_+) or (bin_176_contig5_36128_36457_+) or (bin_176_contig5_37215_37907_+) or (bin_176_contig5_35665_36039_+)

188. RXN-17875
   an N-terminal-L-methionyl-glycyl-[protein] + H2O => an N-terminal glycyl-[protein] + L-methionine  (cytosol)
   Genes: bin_176_contig5_32384_32983_+

189. LexA repressor (3.4.21.88-RXN)
   H2O + repressor LexA => cleaved repressor LexA  (cytosol)
   Genes: bin_176_contig6_78150_78785_+

190. 8-OH-5dFl:NADPH oxidoreductase (RXN-12450)
   a reduced factor 420 + NADP+ <=> an oxidized factor 420 + NADPH + H+  (cytosol)
   Genes: (bin_176_contig10_24604_24927_-) or (bin_176_contig10_24779_25174_-)

191. 23S RNA PSI746 synthase (RXN-11843)
   uridine746 in 23S rRNA <=> a pseudouridine746 in 23S rRNA  (cytosol)
   Genes: (bin_176_contig15_8299_9009_+) or (bin_176_contig15_9036_9203_+)

192. RXN-17878
   an N-terminal-L-methionyl-L-valyl-[protein] + H2O => an N-terminal L-valyl-[protein] + L-methionine  (cytosol)
   Genes: bin_176_contig5_32384_32983_+

193. Pus9p (RXN-11842)
   a uridine32 in tRNA => a pseudouridine32 in tRNA  (cytosol)
   Genes: (bin_176_contig15_8299_9009_+) or (bin_176_contig15_9036_9203_+)

194. RXN-17874
   an N-terminal-L-methionyl-L-cysteinyl-[protein] + H2O => an N-terminal L-cysteinyl-[protein] + L-methionine  (cytosol)
   Genes: bin_176_contig5_32384_32983_+

195. RXN-17881
   an N-terminal L-cysteinyl-[protein] + hydrogen peroxide => an N-terminal 3-sulfeno-L-alanyl-[protein] + H2O  (cytosol)

196. RXN-17882
   an N-terminal 3-sulfeno-L-alanyl-[protein] + hydrogen peroxide => an N-terminal 3-sulfino-L-alanyl-[protein] + H2O  (cytosol)

197. RXN-17883
   an N-terminal 3-sulfino-L-alanyl-[protein] + hydrogen peroxide => an N-terminal 3-sulfo-L-alanyl-[protein] + H2O + H+  (cytosol)

198. Nicotinate D-ribonucleotide:pyrophosphate phosphoribosyltransferase (NICOTINATEPRIBOSYLTRANS-RXN)
   nicotinate + 5-phospho-α-D-ribose 1-diphosphate + ATP + H2O => β-nicotinate D-ribonucleotide + diphosphate + ADP + phosphate  (cytosol)
   Genes: (bin_176_contig13_91276_91836_-) or (bin_176_contig13_90372_91322_-)

199. 23S rRNA pseudouridine1911/1915/1917 synthase (RXN-11837)
   a 23S rRNA uridine1911/1915/1917 => a pseudouridine1911/1915/1917 in 23S rRNA  (cytosol)
   Genes: (bin_176_contig4_19543_19815_-) or (bin_176_contig1_33984_34577_+) or (bin_176_contig4_19812_19964_-) or (bin_176_contig15_8299_9009_+) or (bin_176_contig1_33713_33907_+) or (bin_176_contig4_20013_20210_-) or (bin_176_contig15_9036_9203_+)

200. RXN-17877
   an N-terminal-L-methionyl-L-threonyl-[protein] + H2O => an N-terminal L-threonyl-[protein] + L-methionine  (cytosol)
   Genes: bin_176_contig5_32384_32983_+

201. RXN-19545
   S-(6-hydroxy-4-methylhexan-4-yl)-L-cysteine => 2-aminoprop-2-enoate + 3-methyl-3-sulfanylhexan-1-ol  (cytosol)

202. RXN-15582
   an L-cysteine-S-conjugate <=> a thiol + 2-aminoprop-2-enoate  (cytosol)

203. 2-Aminoacrylate aminohydrolase (RXN-8899)
   2-aminoprop-2-enoate + H2O => pyruvate + ammonium  (cytosol)

204. RXN-17873
   an N-terminal-L-methionyl-L-alanyl-[protein] + H2O => an N-terminal L-alanyl-[protein] + L-methionine  (cytosol)
   Genes: bin_176_contig5_32384_32983_+

205. 3.4.11.2-RXN
   a peptide with an N-terminal L-alanine + H2O => L-alanine + a peptide  (cytosol)
   Genes: (bin_176_contig13_84131_84811_+) or (bin_176_contig13_84426_86690_+)

206. RNase III (3.1.26.3-RXN)
   RNase III mRNA processing substrate + 2 H2O => RNase III processing product mRNA + 2 an mRNA fragment  (cytosol)
   Genes: bin_176_contig6_185649_185960_-

207. NADH:hydrogen-peroxide oxidoreductase (NADH-PEROXIDASE-RXN)
   H+ + hydrogen peroxide + NADH => 2 H2O + NAD+  (cytosol)
   Genes: (bin_176_contig13_78970_79464_+) or (bin_176_contig13_79502_80242_+)

208. L-methionine aminopeptidase (3.4.11.18-RXN)
   a peptide with an N-terminal L-methionine + H2O => L-methionine + a peptide  (cytosol)
   Genes: bin_176_contig5_32384_32983_+

209. RXN-19547
   felinine + H2O => 3-methyl-3-sulfanylbutan-1-ol + pyruvate + ammonium  (cytosol)
   Genes: (bin_176_contig11_78490_78780_-) or (bin_176_contig11_78246_78470_-) or (bin_176_contig11_79125_79313_-) or (bin_176_contig11_78785_79114_-)

210. RXN-19546
   felinine => 3-methyl-3-sulfanylbutan-1-ol + 2-aminoprop-2-enoate  (cytosol)

211. RXN-17876
   an N-terminal-L-methionyl-L-seryl-[protein] + H2O => an N-terminal L-seryl-[protein] + L-methionine  (cytosol)
   Genes: bin_176_contig5_32384_32983_+

212. N,N'-diacetylchitobiosyl beta-N-acetylglucosaminidase (3.2.1.96-RXN)
   a glycopeptide-D-mannosyl-N4-(N-acetyl-D-glucosaminyl)2-asparagine + H2O => N-acetyl-D-glucosamine-asparagine + a glycopeptide-D-mannosyl-N4-N-acetyl-D-glucosamine  (cytosol)
   Genes: (bin_176_contig13_69198_70223_+) or (bin_176_contig4_75135_75314_-) or (bin_176_contig4_74863_75132_-)

213. RXN-19583
   S-fenclorimyl-L-cysteine + H2O => 6-chloro-2-phenyl-4-sulfanylpyrimidine + pyruvate + ammonium  (cytosol)
   Genes: (bin_176_contig11_78490_78780_-) or (bin_176_contig11_78246_78470_-) or (bin_176_contig11_79125_79313_-) or (bin_176_contig11_78785_79114_-)

214. RXN-19584
   S-fenclorimyl-L-cysteine => 2-aminoprop-2-enoate + 6-chloro-2-phenyl-4-sulfanylpyrimidine  (cytosol)

215. 1,4-N-acetylmuramidase (3.2.1.17-RXN)
   a peptidoglycan + H2O => a peptidoglycan with N-acetylmuramoyl-pentapeptide at the reducing end + a peptidoglycan with N-acetyl-β-D-glucosamine at the non-reducing end  (cytosol)
   Genes: (bin_176_contig13_69198_70223_+) or (bin_176_contig4_75135_75314_-) or (bin_176_contig4_74863_75132_-)

216. 10-formyltetrahydrofolate:L-methionyl-tRNA N-formyltransferase (METHIONYL-TRNA-FORMYLTRANSFERASE-RXN)
   an N10-formyltetrahydrofolate + an L-methionyl-[initiator tRNAMet] <=> a tetrahydrofolate + an N-formyl-L-methionyl-[initiator tRNAmet] + H+  (cytosol)
   Genes: (bin_176_contig14_61421_61954_+) or (bin_176_contig14_61905_62246_+)

217. RXN-19554
   S-(5-hydroxypentan-3-yl)-L-cysteine + H2O => 3-sulfanylpentan-1-ol + pyruvate + ammonium  (cytosol)
   Genes: (bin_176_contig11_78490_78780_-) or (bin_176_contig11_78246_78470_-) or (bin_176_contig11_79125_79313_-) or (bin_176_contig11_78785_79114_-)

218. RXN-19553
   S-(5-hydroxypentan-3-yl)-L-cysteine => 2-aminoprop-2-enoate + 3-sulfanylpentan-1-ol  (cytosol)

219. ATP:acetate phosphotransferase (PROPKIN-RXN)
   propanoate + ATP <=> propanoyl phosphate + ADP  (cytosol)
   Genes: (bin_176_contig13_67612_68154_+) or (bin_176_contig13_68009_68845_+)

220. S-alkyl-L-cysteinase (S-ALKYLCYSTEINE-LYASE-RXN)
   an S-alkyl-L-cysteine + H2O => an alkyl-thiol + pyruvate + ammonium  (cytosol)
   Genes: (bin_176_contig11_78490_78780_-) or (bin_176_contig11_78246_78470_-) or (bin_176_contig11_79125_79313_-) or (bin_176_contig11_78785_79114_-)

221. RXN-15577
   an S-alkyl-L-cysteine => an alkyl-thiol + 2-aminoprop-2-enoate  (cytosol)

222. S-adenosyl-L-methionine:tRNA1Val (adenine37-N6)-methyltransferase (RXN-12480)
   S-adenosyl-L-methionine + adenine37 in tRNA1val => S-adenosyl-L-homocysteine + an N6-methyladenine37 in tRNA1val + H+  (cytosol)
   Genes: (bin_176_contig6_76196_76444_-) or (bin_176_contig6_76651_76812_-)

223. RXN-19560
   S-benzyl-L-cysteine + H2O => benzyl thiol + pyruvate + ammonium  (cytosol)
   Genes: (bin_176_contig11_78490_78780_-) or (bin_176_contig11_78246_78470_-) or (bin_176_contig11_79125_79313_-) or (bin_176_contig11_78785_79114_-)

224. Escherichia coli leader peptidase (3.4.21.89-RXN)
   a peptide with a leader sequence + H2O => a peptide + a leader sequence  (cytosol)
   Genes: bin_176_contig15_64686_65315_+

225. RXN-19559
   S-benzyl-L-cysteine => 2-aminoprop-2-enoate + benzyl thiol  (cytosol)

226. 5S ribosomal RNA maturation endonuclease (3.1.26.8-RXN)
   a 5S rRNA precursor + 2 H2O => a mature 5S-rRNA + 2 a double-stranded oligonucleotide  (cytosol)
   Genes: bin_176_contig4_57179_57718_-

227. oligonucleotidase (3.1.13.3-RXN)
   a double-stranded oligonucleotide + H2O => a nucleoside 5'-monophosphate  (cytosol)
   Genes: (bin_176_contig14_31718_31993_+) or (bin_176_contig14_31027_31809_+)

228. RXN-9358
   all-trans-decaprenyl diphosphate + 1,4-dihydroxy-2-naphthoate + H+ => demethylmenaquinol-10 + diphosphate + CO2  (cytosol)
   Genes: bin_176_contig10_10193_10633_+

229. RXN-19550
   S-(1-hydroxyhexan-3-yl)-L-cysteine + H2O => 3-sulfanylhexan-1-ol + pyruvate + ammonium  (cytosol)
   Genes: (bin_176_contig11_78490_78780_-) or (bin_176_contig11_78246_78470_-) or (bin_176_contig11_79125_79313_-) or (bin_176_contig11_78785_79114_-)

230. RXN-19548
   S-(1-hydroxyhexan-3-yl)-L-cysteine => 2-aminoprop-2-enoate + 3-sulfanylhexan-1-ol  (cytosol)

231. D-Ribose-5-phosphate ketol-isomerase (RIB5PISOM-RXN)
   D-ribose 5-phosphate <=> D-ribulose 5-phosphate  (cytosol)
   Genes: bin_176_contig15_62515_63240_-

232. rxn11040 (RXN-3341)
   D-gluconate 6-phosphate + NAD+ <=> D-ribulose 5-phosphate + CO2 + NADH  (cytosol)
   Genes: bin_176_contig4_95538_96446_-

233. RXN-19555
   S-(4-hydroxy-2-methylpentan-2-yl)-L-cysteine => 2-aminoprop-2-enoate + 4-methyl-4-sulfanylpentan-2-ol  (cytosol)

234. RXN-19556
   S-(4-hydroxy-2-methylpentan-2-yl)-L-cysteine + H2O => 4-methyl-4-sulfanylpentan-2-ol + pyruvate + ammonium  (cytosol)
   Genes: (bin_176_contig11_78490_78780_-) or (bin_176_contig11_78246_78470_-) or (bin_176_contig11_79125_79313_-) or (bin_176_contig11_78785_79114_-)

235. oligosaccharide glycerophosphotransferase (PGLYCEROLTRANSI-RXN)
   a phosphatidylglycerol + an osmoregulated periplasmic glucan <=> an osmoregulated periplasmic glucan with phosphoglycerol substituent + a 1,2-diacyl-sn-glycerol + H+  (cytosol)
   Genes: (bin_176_contig6_207679_208092_-) or (bin_176_contig15_6564_8252_+) or (bin_176_contig6_206989_207180_-) or (bin_176_contig15_6179_6589_+) or (bin_176_contig13_53032_53952_+) or (bin_176_contig13_53942_55147_+)

236. 1,2-diacylglycerol kinase (ambiguous) (DIACYLGLYKIN-RXN)
   ATP + a 1,2-diacyl-sn-glycerol => H+ + a phosphatidate + ADP  (cytosol)
   Genes: (bin_176_contig6_200959_201267_-) or (bin_176_contig6_200519_200899_-) or (bin_176_contig6_22939_23277_-)

237. RXN-9365
   all-trans-tridecaprenyl diphosphate + 1,4-dihydroxy-2-naphthoate + H+ => demethylmenaquinol-13 + diphosphate + CO2  (cytosol)
   Genes: bin_176_contig10_10193_10633_+

238. L-cysteine-S-conjugate thiol-lyase (deaminating) (RXN-6763)
   an L-cysteine-S-conjugate + H2O => a thiol + pyruvate + ammonium  (cytosol)
   Genes: (bin_176_contig11_78490_78780_-) or (bin_176_contig11_78246_78470_-) or (bin_176_contig11_79125_79313_-) or (bin_176_contig11_78785_79114_-)

239. RXN-19668
   geranylgeranyl diphosphate + 1,4-dihydroxy-2-naphthoate + H+ => demethylmenaquinol-4 + diphosphate + CO2  (cytosol)
   Genes: bin_176_contig10_10193_10633_+

240. RXN-9360
   all-trans-dodecaprenyl diphosphate + 1,4-dihydroxy-2-naphthoate + H+ => demethylmenaquinol-12 + diphosphate + CO2  (cytosol)
   Genes: bin_176_contig10_10193_10633_+

241. RXN-19562
   S-ethyl-L-cysteine + H2O => ethanethiol + pyruvate + ammonium  (cytosol)
   Genes: (bin_176_contig11_78490_78780_-) or (bin_176_contig11_78246_78470_-) or (bin_176_contig11_79125_79313_-) or (bin_176_contig11_78785_79114_-)

242. RXN-19561
   S-ethyl-L-cysteine => 2-aminoprop-2-enoate + ethanethiol  (cytosol)

243. 4-Nitrophenyl phosphate phosphohydrolase (4-NITROPHENYLPHOSPHATASE-RXN)
   4-nitrophenyl phosphate + H2O => 4-nitrophenol + phosphate + H+  (cytosol)
   Genes: (bin_176_contig1_66652_67197_+) or (bin_176_contig15_5636_5923_-) or (bin_176_contig15_5368_5742_-) or (bin_176_contig1_67175_67447_+)

244. Selenocystathionine L-homocysteine-lyase (deaminating) (RXN-12729)
   L-selenocystathionine + H2O => seleno-L-homocysteine + pyruvate + ammonium  (cytosol)
   Genes: (bin_176_contig11_78490_78780_-) or (bin_176_contig11_78246_78470_-) or (bin_176_contig11_79125_79313_-) or (bin_176_contig11_78785_79114_-)

245. RXN-12730
   seleno-L-homocysteine + 5-methyltetrahydropteroyl tri-L-glutamate => L-selenomethionine + tetrahydropteroyl tri-L-glutamate  (cytosol)
   Genes: (bin_176_contig2_3432_3881_-) or (bin_176_contig11_75658_75918_-) or (bin_176_contig2_3271_3435_-) or (bin_176_contig2_3878_4075_-) or (bin_176_contig11_75911_77935_-) or (bin_176_contig2_4235_4399_-)

246. RXN-15137
   L-selenocystathionine => 2-aminoprop-2-enoate + seleno-L-homocysteine  (cytosol)

247. Sorbitol-6-phosphate phosphohydrolase (SORBITOL-6-PHOSPHATASE-RXN)
   D-sorbitol 6-phosphate + H2O => D-sorbitol + phosphate  (cytosol)

248. RXN-19552
   S-(4-hydroxy-3-methylbutan-2-yl)-L-cysteine + H2O => 2-methyl-3-sulfanylbutan-1-ol + pyruvate + ammonium  (cytosol)
   Genes: (bin_176_contig11_78490_78780_-) or (bin_176_contig11_78246_78470_-) or (bin_176_contig11_79125_79313_-) or (bin_176_contig11_78785_79114_-)

249. RXN-19551
   S-(4-hydroxy-3-methylbutan-2-yl)-L-cysteine => 2-aminoprop-2-enoate + 2-methyl-3-sulfanylbutan-1-ol  (cytosol)

250. 1,4-dihydroxy-2-naphthoate polyprenyltransferase (RXN-11047)
   an all-trans-polyisoprenyl diphosphate + 1,4-dihydroxy-2-naphthoate + H+ => a 2-demethylmenaquinol + diphosphate + CO2  (cytosol)
   Genes: bin_176_contig10_10193_10633_+

251. RXN-18212
   L-djenkolate + H2O => S-(sulfanylmethyl)-L-cysteine + pyruvate + ammonium  (cytosol)
   Genes: (bin_176_contig11_78490_78780_-) or (bin_176_contig11_78246_78470_-) or (bin_176_contig11_79125_79313_-) or (bin_176_contig11_78785_79114_-)

252. RXN-19582
   L-djenkolate => S-(sulfanylmethyl)-L-cysteine + 2-aminoprop-2-enoate  (cytosol)

253. L-Serine hydro-lyase (adding indoleglycerol-phosphate) (TRYPSYN-RXN)
   (1S,2R)-1-C-(indol-3-yl)glycerol 3-phosphate + L-serine => L-tryptophan + H2O + D-glyceraldehyde 3-phosphate  (cytosol)
   Genes: (bin_176_contig13_40728_41231_+) or (bin_176_contig13_40327_40665_+) or (bin_176_contig13_40031_40234_+) or (bin_176_contig13_41273_42013_+)

254. pyridoxal 5′-phosphate synthase (glutamine hydrolyzing) (RXN-12590)
   D-ribose 5-phosphate + D-glyceraldehyde 3-phosphate + ammonia => pyridoxal 5'-phosphate + 4 H2O + phosphate  (cytosol)

255. 16S rRNA (uracil1498-N3)-methyltransferase (RXN-11598)
   S-adenosyl-L-methionine + a uracil1498 in 16S rRNA => S-adenosyl-L-homocysteine + an N3-methyluracil1498 in 16S rRNA + H+  (cytosol)
   Genes: bin_176_contig6_58119_58781_-

256. 3'-tRNA processing endoribonuclease (3.1.26.11-RXN)
   a tRNA precursor + H2O => mature tRNA + a single-stranded oligoribonucleotide  (cytosol)
   Genes: (bin_176_contig12_13992_14354_+) or (bin_176_contig9_8473_9018_+)

257. RXN-19558
   S-(4-oxo-2-methylpentan-2-yl)-L-cysteine + H2O => 4-methyl-4-sulfanylpentan-2-one + pyruvate + ammonium  (cytosol)
   Genes: (bin_176_contig11_78490_78780_-) or (bin_176_contig11_78246_78470_-) or (bin_176_contig11_79125_79313_-) or (bin_176_contig11_78785_79114_-)

258. RXN-19557
   S-(4-oxo-2-methylpentan-2-yl)-L-cysteine => 2-aminoprop-2-enoate + 4-methyl-4-sulfanylpentan-2-one  (cytosol)

259. 16S rRNA (adenine1518-N6/adenine1519-N6)-dimethyltransferase (RXN-11633)
   4 S-adenosyl-L-methionine + adenine1518/adenine1519 in 16S rRNA => N6-dimethyladenine1518/N6-dimethyladenine1519in 16S rRNA + 4 S-adenosyl-L-homocysteine + 4 H+  (cytosol)
   Genes: bin_176_contig4_56262_56990_-

260. 16S rRNA (guanine527-N7)-methyltransferase (RXN-11578)
   S-adenosyl-L-methionine + a guanine527 in 16S rRNA => S-adenosyl-L-homocysteine + an N7-methylguanine527 in 16S rRNA  (cytosol)
   Genes: (bin_176_contig13_3731_3955_+) or (bin_176_contig13_3952_4446_+)

261. 23S rRNA pseudouridine2605 synthase (RXN-11836)
   uridine2605 in 23S rRNA => a pseudouridine2605 in 23S rRNA  (cytosol)
   Genes: (bin_176_contig1_97119_97400_+) or (bin_176_contig1_96650_96931_+) or (bin_176_contig1_96928_97110_+)

262. RXN-22713
   chorismate + ammonia + H+ => 4-amino-4-deoxychorismate + H2O  (cytosol)

263. RNA*DNA hybrid ribonucleotidohydrolase (3.1.26.4-RXN)
   a RNA-DNA hybrid + H2O => DNA + a nucleoside 5'-monophosphate  (cytosol)
   Genes: (bin_176_contig6_33326_33598_-) or (bin_176_contig6_33079_33336_-) or (bin_176_contig11_10037_11020_+) or (bin_176_contig1_32821_33216_-)

264. RXN-14048
   L-cystathionine => L-cysteine + (2Z)-2-aminobut-2-enoate + H+  (cytosol)

265. RXN-15121
   (2Z)-2-aminobut-2-enoate => 2-iminobutanoate  (cytosol)

266. RXN-15123
   2-iminobutanoate + H2O + H+ => 2-oxobutanoate + ammonium  (cytosol)

267. RXN-20037
   L-cysteine + a carboxy-adenylated-[ThiS sulfur-carrier protein] + a reduced two electron carrier => L-alanine + a thiocarboxylated-[ThiS sulfur-carrier protein] + AMP + an oxidized electron carrier + 2 H+  (cytosol)
   Genes: (bin_176_contig13_96910_97242_+) or (bin_176_contig13_97344_98132_+)

268. RXN-22700
   L-cysteine + a [TusA]-L-cysteine => L-alanine + a [TusA sulfur-carrier protein]-S-sulfanyl-L-cysteine  (cytosol)
   Genes: (bin_176_contig13_96910_97242_+) or (bin_176_contig13_97344_98132_+)

269. IscS (RXN-22698)
   L-cysteine + a [molybdopterin synthase sulfurtransferase]-L-cysteine => L-alanine + a [molybdopterin synthase sulfurtransferase]-S-sulfanyl-L-cysteine  (cytosol)
   Genes: (bin_176_contig13_96910_97242_+) or (bin_176_contig13_97344_98132_+)

270. RXN-22915
   (R)-4'-phosphopantothenoyl-cytidylate + L-cysteine => (R)-4'-phosphopantothenoyl-L-cysteine + CMP + 2 H+  (cytosol)

271. cysteine:[ThiI sulfur-carrier protein]-L-cysteine sulfurtransferase desulfurase (RXN-9787)
   L-cysteine + a [ThiI sulfur-carrier protein]-L-cysteine => L-alanine + a [ThiI sulfur-carrier protein]-S-sulfanyl-L-cysteine  (cytosol)
   Genes: (bin_176_contig13_96910_97242_+) or (bin_176_contig13_97344_98132_+)

272. cystathionine gamma-lyase (LCYSDESULF-RXN)
   L-cysteine + H2O => pyruvate + hydrogen sulfide + ammonium  (cytosol)
   Genes: (bin_176_contig11_78246_78470_-) or (bin_176_contig11_79125_79313_-) or (bin_176_contig11_79400_80545_-) or (bin_176_contig11_78490_78780_-) or (bin_176_contig11_78785_79114_-)

273. RXN-22606
   L-cysteine + fumarate => S-(2-succinyl)-L-cysteine  (cytosol)

274. Deamino-NAD+:ammonia ligase (AMP-forming) (NAD-SYNTH-NH3-RXN)
   ammonium + ATP + nicotinate adenine dinucleotide => H+ + AMP + diphosphate + NAD+  (cytosol)
   Genes: (bin_176_contig13_89548_90033_-) or (bin_176_contig13_90058_90375_-)

275. hexokinase (HEXOKINASE-RXN)
   a D-hexose + ATP => D-hexose 6-phosphate + ADP + H+  (cytosol)
   Genes: bin_176_contig4_21989_22966_-

276. rxn07363 (RXN-10665)
   1-hydroxyneurosporene <=> all-trans neurosporene + H2O  (cytosol)
   Genes: bin_176_contig13_22591_22866_+

277. 3-methyladenine DNA glycosylase II (3.2.2.21-RXN)
   an alkylated DNA + H2O => a DNA containing an apurinic/apyrimidinic site + an alkylated nucleobase  (cytosol)
   Genes: bin_176_contig6_40041_40187_+

278. RXN-12723
   1-hydroxyneurosporene + H2O => 1,1'-dihydroxy-neurosporene  (cytosol)
   Genes: bin_176_contig13_22591_22866_+

279. RXN-18357
   a folate + NADPH + H+ => a 7,8-dihydrofolate + NADP+  (cytosol)
   Genes: bin_176_contig6_36381_36878_-

280. rxn07347 (RXN-16055)
   γ-carotene + H2O => 1'-hydroxy-γ-carotene  (cytosol)
   Genes: bin_176_contig13_22591_22866_+

281. rxn07374 (RXN-19138)
   chlorobactene + H2O => 1-hydroxychlorobactene  (cytosol)
   Genes: bin_176_contig13_22591_22866_+

282. Dihydrofolate:NADP+ oxidoreductase (RXN-22709)
   folate + NADPH + H+ => 7,8-dihydrofolate monoglutamate + NADP+  (cytosol)
   Genes: bin_176_contig6_36381_36878_-

283. 5,6,7,8-Tetrahydrofolate:NADP+ oxidoreductase (RXN-19329)
   7,8-dihydrofolate monoglutamate + NADPH + H+ => 5,6,7,8-tetrahydrofolate + NADP+  (cytosol)
   Genes: bin_176_contig6_36381_36878_-

284. 16S rRNA (cytidine1409-2'-O)-methyltransferase (RXN-12462)
   S-adenosyl-L-methionine + a cytidine1409 in 16S rRNA => S-adenosyl-L-homocysteine + a 2'-O-methylcytidine1409 in 16S rRNA + H+  (cytosol)
   Genes: bin_176_contig4_45799_46626_-

285. 1,1'-dihydroxy-1,1',2,2'-tetrahydrolycopene hydro-lyase (1-hydroxy-1,2-dihydrolycopene-forming) (RXN-12722)
   rhodopin + H2O => 1,1'-dihydroxy-1,1',2,2'-tetrahydrolycopene  (cytosol)
   Genes: bin_176_contig13_22591_22866_+

286. S-adenosyl-L-methionine:tRNA (adenine22-N1)-methyltransferase (RXN-12472)
   S-adenosyl-L-methionine + an adenine22 in tRNA => N1-methyladenine22 in tRNA + S-adenosyl-L-homocysteine + H+  (cytosol)
   Genes: bin_176_contig6_32604_32978_-

287. 23S rRNA (cytidine1920-2'-O)-methyltransferase (RXN-12463)
   S-adenosyl-L-methionine + a cytidine1920 in 23S rRNA => a 2'-O-methylcytidine1920 in 23S rRNA + S-adenosyl-L-homocysteine + H+  (cytosol)
   Genes: bin_176_contig4_45799_46626_-

288. rxn07350 (RXN-10643)
   rhodopin <=> all-trans-lycopene + H2O  (cytosol)
   Genes: bin_176_contig13_22591_22866_+

289. RXN1YI0-16
   H+ [extracellular] + NADH [extracellular] + a plastoquinone [cytosol] => NAD+ [extracellular] + a plastoquinol [cytosol]
   Genes: (bin_176_contig11_60287_60571_+) or (bin_176_contig11_60568_60915_+) or (bin_176_contig11_60117_60275_+)

290. 5-methyluridine54 tRNA methyltransferase (TRNA-URACIL-5--METHYLTRANSFERASE-RXN)
   S-adenosyl-L-methionine + a uracil54 in tRNA => a 5-methyluracil54 in tRNA + S-adenosyl-L-homocysteine + H+  (cytosol)
   Genes: (bin_176_contig15_109889_110632_-) or (bin_176_contig15_110637_110885_-) or (bin_176_contig15_110939_111337_-)

291. alanine-phenylalanine-proline arylamidase (3.4.11.4-RXN)
   a tripeptide + H2O => a proteinogenic amino acid + a dipeptide  (cytosol)
   Genes: (bin_176_contig6_30378_31241_-) or (bin_176_contig6_31281_31475_-)

292. RXN-21238
   NAD+ [extracellular] + H+ [extracellular] + 2 e- [cytosol] => NADH [extracellular]

293. Ca2+-activated glutamate aminopeptidase (3.4.11.7-RXN)
   a [protein] with an N-terminal L-glutamate + H2O => L-glutamate + a peptide  (cytosol)
   Genes: (bin_176_contig4_40492_41286_-) or (bin_176_contig4_41249_41566_-)

294. proline betaine transport in via ABC system (TRANS-RXN-324)
   L-proline betaine [extracellular] + ATP [cytosol] + H2O [cytosol] => L-proline betaine [cytosol] + ADP [cytosol] + phosphate [cytosol] + H+ [cytosol]
   Genes: (bin_176_contig13_14649_14813_+) or (bin_176_contig13_14340_14483_+) or (bin_176_contig13_13516_14001_+) or (bin_176_contig13_14064_14318_+)

295. RXN-12648 (RXN-15447)
   a plastoquinone [cytosol] + 2 e- [cytosol] + 2 H+ [extracellular] => a plastoquinol [cytosol]

296. ATP phosphohydrolase (quaternary-amine-importing) (RXN-8638)
   a quaternary ammonium compound [extracellular] + H2O [cytosol] + ATP [cytosol] => a quaternary ammonium compound [cytosol] + phosphate [cytosol] + ADP [cytosol] + H+ [cytosol]
   Genes: (bin_176_contig13_14649_14813_+) or (bin_176_contig13_14340_14483_+) or (bin_176_contig13_13516_14001_+) or (bin_176_contig13_14064_14318_+)

297. Copper export via ATPase (TRANS-RXN-178)
   Cu2+ [cytosol] + ATP [cytosol] + H2O [cytosol] => Cu2+ [extracellular] + ADP [cytosol] + phosphate [cytosol] + H+ [cytosol]
   Genes: (bin_176_contig15_11399_11830_-) or (bin_176_contig15_10062_11378_-)

298. UDP-N-acetyl-D-glucosamine:N-acetylmuramoyl-pentapeptide-diphosphoundecaprenol 4-beta-N-acetylglucosaminlytransferase (RXN-22615)
   UDP-N-acetyl-α-D-glucosamine + a lipid I => a lipid II + UDP + H+  (cytosol)
   Genes: (bin_176_contig14_79993_80136_+) or (bin_176_contig14_79041_79958_+)

299. N-acetylmuramic acid L-alanine amidase (3.4.24.32-RXN)
   a lipid II + H2O => ditrans,octacis-undecaprenyldiphospho-N-acetyl-(N-acetylglucosaminyl)muramate + a peptidoglycan pentapeptide  (cytosol)
   Genes: (bin_176_contig6_47432_48154_+) or (bin_176_contig6_47226_47372_+) or (bin_176_contig2_49840_50247_+)

300. cystathionine gamma-lyase (HOMOSERDEAM-RXN)
   L-homoserine => 2-oxobutanoate + ammonium  (cytosol)
   Genes: (bin_176_contig11_78246_78470_-) or (bin_176_contig11_79125_79313_-) or (bin_176_contig11_79400_80545_-) or (bin_176_contig11_78490_78780_-) or (bin_176_contig11_78785_79114_-)

301. ATP:(R)-mevalonate 5-phosphotransferase (MEVALONATE-KINASE-RXN)
   (R)-mevalonate + ATP <=> H+ + (R)-5-phosphomevalonate + ADP  (cytosol)
   Genes: (bin_176_contig1_8004_8273_-) or (bin_176_contig1_7727_7954_-) or (bin_176_contig1_7419_7721_-)

302. ATP:(R)-5-phosphomevalonate phosphotransferase (PHOSPHOMEVALONATE-KINASE-RXN)
   (R)-5-phosphomevalonate + ATP <=> (R)-mevalonate diphosphate + ADP  (cytosol)
   Genes: (bin_176_contig1_5450_6145_-) or (bin_176_contig1_6132_6383_-)

303. ATP:(R)-5-diphosphomevalonate carboxy-lyase (dehydrating) (DIPHOSPHOMEVALONTE-DECARBOXYLASE-RXN)
   (R)-mevalonate diphosphate + ATP => 3-methylbut-3-en-1-yl diphosphate + CO2 + ADP + phosphate  (cytosol)
   Genes: bin_176_contig1_6507_7352_-

304. Isopentenyl-diphosphate delta3-delta2-isomerase (IPPISOM-RXN)
   3-methylbut-3-en-1-yl diphosphate <=> prenyl diphosphate  (cytosol)
   Genes: (bin_176_contig1_4461_5288_-) or (bin_176_contig1_4232_4540_-)

305. IPP transferase (RXN0-6274)
   prenyl diphosphate + an adenosine37 in tRNA => N6-(3-methylbut-2-en-1-yl)-adenosine37 in tRNA + diphosphate  (cytosol)
   Genes: (bin_176_contig14_2294_2515_+) or (bin_176_contig14_1676_2092_+)

306. RXN-16194
   γ-L-glutamyl-[(S)-allyl]-L-cysteine + H2O => L-glutamate + S-allyl-L-cysteine  (cytosol)
   Genes: (bin_176_contig4_40492_41286_-) or (bin_176_contig4_41249_41566_-)

307. RXN-14049
   L-homoserine => H+ + (2Z)-2-aminobut-2-enoate + H2O  (cytosol)

308. RXN-16190
   γ-L-glutamyl-(S)-trans-1-propenyl-L-cysteine + H2O => L-glutamate + S-trans-1-propenyl-L-cysteine  (cytosol)
   Genes: (bin_176_contig4_40492_41286_-) or (bin_176_contig4_41249_41566_-)

309. calcium efflux  via ABC system (TRANS-RXN-194)
   Ca2+ [cytosol] + ATP [cytosol] + H2O [cytosol] => Ca2+ [extracellular] + ADP [cytosol] + phosphate [cytosol] + H+ [cytosol]
   Genes: (bin_176_contig11_59063_59431_-) or (bin_176_contig11_56935_59094_-)

310. ATP:undecaprenol phosphotransferase (UNDECAPRENOL-KINASE-RXN)
   di-trans,octa-cis-undecaprenol + ATP => di-trans,octa-cis-undecaprenyl phosphate + ADP + H+  (cytosol)
   Genes: bin_176_contig6_22939_23277_-

311. RXN-22610
   UDP-N-acetyl-α-D-muramoyl-L-alanyl-γ-D-glutamyl-meso-2,6-diaminopimeloyl-D-alanyl-D-lactate + di-trans,octa-cis-undecaprenyl phosphate => Und-PP-Mur2Ac-L-Ala-γ-D-Glu-DAP-D-Ala-D-Lac + UMP  (cytosol)
   Genes: bin_176_contig14_76641_77597_+

312. RXN-22611
   Und-PP-Mur2Ac-L-Ala-γ-D-Glu-DAP-D-Ala-D-Lac + UDP-N-acetyl-α-D-glucosamine => β-D-GlcNAc-(1→4)-Mur2Ac(oyl-L-Ala-γ-D-Glu-DAP-D-Ala-D-Lac)-PP-Und + UDP + H+  (cytosol)
   Genes: (bin_176_contig14_79993_80136_+) or (bin_176_contig14_79041_79958_+)

313. RXN-22613
   β-D-GlcNAc-(1→4)-Mur2Ac(oyl-L-Ala-γ-D-Glu-DAP-D-Ala-D-Lac)-PP-Und + H2O => ditrans,octacis-undecaprenyldiphospho-N-acetyl-(N-acetylglucosaminyl)muramate + L-alanyl-γ-D-glutamyl-meso-2,6-diaminopimeloyl-D-alanyl-D-lactate + H+  (cytosol)
   Genes: (bin_176_contig6_47432_48154_+) or (bin_176_contig6_47226_47372_+) or (bin_176_contig2_49840_50247_+)

314. 16S rRNA (guanine966-N2)-methyltransferase (RXN0-6515)
   S-adenosyl-L-methionine + a guanine966 in 16S rRNA => S-adenosyl-L-homocysteine + an N2-methylguanine966 in 16S rRNA + H+  (cytosol)
   Genes: bin_176_contig4_38436_38924_-

315. L-lysyl-D-alanine carboxypeptidase (3.4.17.13-RXN)
   N-acetyl-D-glucosaminyl-N-acetylmuramoyl-L-alanyl-D-glutamyl-6-carboxy-L-lysyl-D-alanine + H2O => N-acetyl-D-glucosaminyl-N-acetylmuramoyl-L-alanyl-D-glutamyl-6-carboxy-L-lysine + D-alanine  (cytosol)
   Genes: (bin_176_contig12_89889_90113_+) or (bin_176_contig12_89556_89756_+)

316. RXN-18014
   ATP + D-alanine + a holo [D-alanyl carrier protein] => a D-alanyl-[D-alanyl carrier protein] + AMP + diphosphate  (cytosol)
   Genes: (bin_176_contig8_16603_16839_-) or (bin_176_contig8_18389_19168_-) or (bin_176_contig8_18061_18426_-) or (bin_176_contig8_19197_19592_-)

317. RXN-18011
   D-alanine + ATP + H+ => (D-alanyl)adenylate + diphosphate  (cytosol)

318. RXN-18012
   a holo [D-alanyl carrier protein] + (D-alanyl)adenylate => a D-alanyl-[D-alanyl carrier protein] + AMP + H+  (cytosol)

319. D-Mannitol-1-phosphate phosphohydrolase (MANNITOL-1-PHOSPHATASE-RXN)
   H2O + D-mannitol 1-phosphate => phosphate + D-mannitol  (cytosol)

320. L-Lysine-ABC transport (ABC-3-RXN)
   ATP [cytosol] + L-lysine [extracellular] + H2O [cytosol] => ADP [cytosol] + phosphate [cytosol] + L-lysine [cytosol] + H+ [cytosol]
   Genes: (bin_176_contig5_6497_6778_+) or (bin_176_contig11_53990_54739_-) or (bin_176_contig15_45910_46656_+) or (bin_176_contig14_6334_6717_+) or (bin_176_contig5_5788_6615_+) or (bin_176_contig14_6719_6976_+)

321. L-lysine:[tRNAIle2]-cytidine34 ligase (AMP-forming) (RXN-1961)
   a cytidine34 in tRNAIle2 + L-lysine + ATP => a lysidine34 in tRNAIle2 + AMP + diphosphate + 2 H+  (cytosol)
   Genes: (bin_176_contig10_17244_17648_+) or (bin_176_contig10_16646_17266_+) or (bin_176_contig10_16338_16589_+)